Organism: Bos taurus
Category: Metabolic
Propagated by homology from PW043144

Summary
A triglyceride (TG, triacylglycerol, TAG, or triacylglyceride) is an ester derived from glycerol and three fatty acids. Triglycerides are the main constituents of body fat in humans and other animals, as well as vegetable fat. They are also present in the blood to enable the bidirectional transference of adipose fat and blood glucose from the liver, and are a major component of human skin oils (Wikipedia). De novo biosynthesis of triglycerides is also known as the phosphatidic acid pathway, and it is mainly associated with the liver and adipose tissue. All membrane-localized enzymes are coloured dark green in the image. First, dihydroxyacetone phosphate (or glycerone phosphate) from glycolysis is used by the cytosolic enzyme glycerol-3-phosphate dehydrogenase [NAD(+)] to synthesize sn-glycerol 3-phosphate. Second, the mitochondrial outer membrane enzyme glycerol-3-phosphate acyltransferase esterifies an acyl-group to the sn-1 position of sn-glycerol 3-phosphate to form 1-acyl-sn-glycerol 3-phosphate (lysophosphatidic acid or LPA). The next three steps are localized to the endoplasmic reticulum membrane. The enzyme 1-acyl-sn-glycerol-3-phosphate acyltransferase converts LPA into phosphatidic acid (1,2-diacyl-sn-glycerol 3-phosphate) by esterifying an acyl-group to the sn-2 position of the glycerol backbone. Next, magnesium-dependent phosphatidate phosphatase catalyzes the conversion of phosphatidic acid into diacylglycerol. Last, the enzyme diacylglycerol O-acyltransferase synthesizes triacylglycerol from diacylglycerol and a fatty acyl-CoA.

Reactions and transport
1. NADH + Dihydroxyacetone phosphate + Hydrogen Ion => NAD + Glycerol 3-phosphate; catalysed by Glycerol-3-phosphate dehydrogenase [NAD(+)], cytoplasmic (GPD1)
2. Isodocosanoyl-CoA + Glycerol 3-phosphate => Coenzyme A + LPA(i-22:0/0:0); catalysed by Dihydroxyacetone phosphate acyltransferase (GNPAT)
3. Transport: LPA(i-22:0/0:0) [Mitochondrial Outer Membrane] => LPA(i-22:0/0:0) [Endoplasmic Reticulum Membrane]
4. Isohexadecanoyl-CoA + LPA(i-22:0/0:0) => Coenzyme A + PA(i-22:0/i-16:0); catalysed by 1-acyl-sn-glycerol-3-phosphate acyltransferase alpha (AGPAT1)
5. PA(i-22:0/i-16:0) + Water => Phosphate + DG(i-22:0/i-16:0/0:0); catalysed by Lipin 1 (LPIN1)
6. Isoheptadecanoyl-CoA + DG(i-22:0/i-16:0/0:0) => Coenzyme A + TG(i-22:0/i-16:0/i-17:0); catalysed by Diacylglycerol O-acyltransferase 1 (DGAT1)

Linked pathways
Glycolysis via Dihydroxyacetone phosphate

Proteins
Glycerol-3-phosphate dehydrogenase [NAD(+)], cytoplasmic (GPD1, Q5EA88); Dihydroxyacetone phosphate acyltransferase (GNPAT, A4IF87); Lipin 1 (LPIN1, E1BPE8); Diacylglycerol O-acyltransferase 1 (DGAT1, Q8MK44); 1-acyl-sn-glycerol-3-phosphate acyltransferase alpha (AGPAT1, Q95JH2)

Metabolites
Coenzyme A; DG(i-22:0/i-16:0/0:0); Dihydroxyacetone phosphate; Glycerol 3-phosphate; Hydrogen Ion; Isodocosanoyl-CoA; Isoheptadecanoyl-CoA; Isohexadecanoyl-CoA; LPA(i-22:0/0:0); NAD; NADH; PA(i-22:0/i-16:0); Phosphate; TG(i-22:0/i-16:0/i-17:0); Water

References
PMID 8944226

Pathway: De Novo Triacylglycerol Biosynthesis TG(i-22:0/i-16:0/i-17:0) (SMP0111648, PW112691)